# Metabolic pathways - Sodalis glossinidius (part 3 of 6)
KEGG pathway sgl01100
Organism: Sodalis glossinidius (Prokaryotes > Bacteria > Enterobacteria > Sodalis)
Projected from a reference pathway through KEGG orthologs, so not all of it need apply to this organism.

[Pyrimidine deoxyribonucleotide biosynthesis, UDP => dTTP (module M00938, complete in this genome)]
(5) dTMP <=> dTDP. ATP + dTMP <=> ADP + dTDP (R02094, EC 2.7.4.9). Catalysed by dTMP kinase: SG1065.
(6) dTDP <=> dTTP. ATP + dTDP <=> ADP + dTTP (R02093, EC 2.7.4.6). Catalysed by nucleoside-diphosphate kinase: SG1764.

[Guanine ribonucleotide biosynthesis, IMP => GDP,GTP (module M00050, complete in this genome)]
(1) IMP <=> Xanthosine 5'-phosphate. IMP + NAD+ + H2O <=> Xanthosine 5'-phosphate + NADH + H+ (R01130, EC 1.1.1.205). Catalysed by IMP dehydrogenase: SG1749.
(2) Xanthosine 5'-phosphate <=> GMP. ATP + Xanthosine 5'-phosphate + Ammonia <=> AMP + Diphosphate + GMP (R01230, EC 6.3.5.2). Catalysed by GMP synthase (glutamine-hydrolysing): SG0236, SG1748. Alternatively: ATP + Xanthosine 5'-phosphate + L-Glutamine + H2O <=> AMP + Diphosphate + GMP + L-Glutamate (R01231, EC 6.3.5.2). Catalysed by GMP synthase (glutamine-hydrolysing): SG0236, SG1748.
(3) GMP <=> GDP. ATP + GMP <=> ADP + GDP (R00332, EC 2.7.4.8). Catalysed by guanylate kinase: SG2221.
(4) GDP <=> GTP. ATP + GDP <=> ADP + GTP (R00330, EC 2.7.4.6). Catalysed by nucleoside-diphosphate kinase: SG1764.

[Pyrimidine ribonucleotide biosynthesis, UMP => UDP/UTP,CDP/CTP (module M00052, complete in this genome)]
(1) UMP <=> UDP. ATP + UMP <=> ADP + UDP (R00158, EC 2.7.4.22). Catalysed by uridylate kinase: SG1941.
(2) UDP <=> UTP. ATP + UDP <=> ADP + UTP (R00156, EC 2.7.4.6). Catalysed by nucleoside-diphosphate kinase: SG1764.
(3) UTP <=> CTP. ATP + UTP + Ammonia <=> ADP + Orthophosphate + CTP (R00571, EC 6.3.4.2). Catalysed by CTP synthase: SG0512. Alternatively: ATP + UTP + L-Glutamine + H2O <=> ADP + Orthophosphate + CTP + L-Glutamate (R00573, EC 6.3.4.2). Catalysed by CTP synthase: SG0512.
(4) CTP <=> CDP. ATP + CDP <=> ADP + CTP (R00570, EC 2.7.4.6). Catalysed by nucleoside-diphosphate kinase: SG1764.

[ADP-LDmanHep biosynthesis, sedoheptulose-7P => ADP-LDmanHep (module M00064, complete in this genome)]
(1) Sedoheptulose 7-phosphate <=> D-glycero-beta-D-manno-Heptose 7-phosphate (R05645, EC 5.3.1.28). Catalysed by D-sedoheptulose 7-phosphate isomerase: SG0595.
(2) D-glycero-beta-D-manno-Heptose 7-phosphate <=> D-glycero-beta-D-manno-Heptose 1,7-bisphosphate. ATP + D-glycero-beta-D-manno-Heptose 7-phosphate <=> ADP + D-glycero-beta-D-manno-Heptose 1,7-bisphosphate (R05646, EC 2.7.1.167). Catalysed by D-beta-D-heptose 7-phosphate kinase / D-beta-D-heptose 1-phosphate adenosyltransferase: SG0261.
(3) D-glycero-beta-D-manno-Heptose 1,7-bisphosphate <=> D-glycero-beta-D-manno-Heptose 1-phosphate. D-glycero-beta-D-manno-Heptose 1,7-bisphosphate + H2O <=> D-glycero-beta-D-manno-Heptose 1-phosphate + Orthophosphate (R05647, EC 3.1.3.82). Catalysed by D-glycero-D-manno-heptose 1,7-bisphosphate phosphatase: SG1914.
(4) D-glycero-beta-D-manno-Heptose 1-phosphate <=> ADP-D-glycero-beta-D-manno-heptose. ATP + D-glycero-beta-D-manno-Heptose 1-phosphate <=> Diphosphate + ADP-D-glycero-beta-D-manno-heptose (R05644, EC 2.7.7.70). Catalysed by D-beta-D-heptose 7-phosphate kinase / D-beta-D-heptose 1-phosphate adenosyltransferase: SG0261.
(5) ADP-D-glycero-beta-D-manno-heptose <=> ADP-L-glycero-beta-D-manno-heptose (R05176, EC 5.1.3.20). Catalysed by ADP-L-glycero-D-manno-heptose 6-epimerase: SG2193.

[NAD biosynthesis, aspartate => quinolinate => NAD (module M00115, complete in this genome)]
(1) L-Aspartate <=> Iminoaspartate. L-Aspartate + Oxygen <=> Iminoaspartate + Hydrogen peroxide (R00481, EC 1.4.3.16). Catalysed by L-aspartate oxidase: SG1794.
(2) Iminoaspartate <=> Quinolinate. Quinolinate + 2 H2O + Orthophosphate <=> Iminoaspartate + Glycerone phosphate (R04292, EC 2.5.1.72). Catalysed by quinolinate synthase: SG0889.
(3) Quinolinate <=> Nicotinate D-ribonucleotide. Nicotinate D-ribonucleotide + Diphosphate + CO2 <=> Quinolinate + 5-Phospho-alpha-D-ribose 1-diphosphate (R03348, EC 2.4.2.19). Catalysed by nicotinate-nucleotide pyrophosphorylase (carboxylating): SG0464.
(4) Nicotinate D-ribonucleotide <=> Deamino-NAD+. ATP + Nicotinate D-ribonucleotide <=> Diphosphate + Deamino-NAD+ (R03005, EC 2.7.7.18). Catalysed by nicotinate-nucleotide adenylyltransferase: SG0800.
(5) Deamino-NAD+ <=> NAD+. ATP + Deamino-NAD+ + Ammonia <=> AMP + Diphosphate + NAD+ (R00189, EC 6.3.1.5). Catalysed by NAD+ synthase: SG1866.

[Pantothenate biosynthesis, valine/L-aspartate => pantothenate (module M00119, complete in this genome)]
(1) L-Valine <=> 3-Methyl-2-oxobutanoic acid. Reaction R01214 (SG2395), as in step 5 of module M00019.
(2) 3-Methyl-2-oxobutanoic acid <=> 2-Dehydropantoate. 5,10-Methylenetetrahydrofolate + 3-Methyl-2-oxobutanoic acid + H2O <=> Tetrahydrofolate + 2-Dehydropantoate (R01226, EC 2.1.2.11). Catalysed by 3-methyl-2-oxobutanoate hydroxymethyltransferase: SG0488.
(3) 2-Dehydropantoate <=> (R)-Pantoate. (R)-Pantoate + NADP+ <=> 2-Dehydropantoate + NADPH + H+ (R02472, EC 1.1.1.169). Catalysed by 2-dehydropantoate 2-reductase: SG0661.
(4) New starting compound: L-Aspartate <=> beta-Alanine. L-Aspartate <=> beta-Alanine + CO2 (R00489, EC 4.1.1.11). Catalysed by aspartate 1-decarboxylase: SG0486.
(5) (R)-Pantoate + beta-Alanine <=> Pantothenate. ATP + (R)-Pantoate + beta-Alanine <=> AMP + Diphosphate + Pantothenate (R02473, EC 6.3.2.1). Catalysed by pantoate--beta-alanine ligase: SG0487.

[Coenzyme A biosynthesis, pantothenate => CoA (module M00120, complete in this genome)]
(1) Pantothenate <=> D-4'-Phosphopantothenate. ATP + Pantothenate <=> ADP + D-4'-Phosphopantothenate (R03018, EC 2.7.1.33). Catalysed by type I pantothenate kinase: SG0126.
(2) D-4'-Phosphopantothenate <=> (R)-4'-Phosphopantothenoyl-L-cysteine. CTP + D-4'-Phosphopantothenate + L-Cysteine <=> CMP + Diphosphate + (R)-4'-Phosphopantothenoyl-L-cysteine (R04231, EC 6.3.2.5). Catalysed by phosphopantothenoylcysteine decarboxylase / phosphopantothenate---cysteine ligase: SG2209.
(3) (R)-4'-Phosphopantothenoyl-L-cysteine <=> Pantetheine 4'-phosphate. (R)-4'-Phosphopantothenoyl-L-cysteine <=> Pantetheine 4'-phosphate + CO2 (R03269, EC 4.1.1.36). Catalysed by phosphopantothenoylcysteine decarboxylase / phosphopantothenate---cysteine ligase: SG2209.
(4) Pantetheine 4'-phosphate <=> Dephospho-CoA. ATP + Pantetheine 4'-phosphate <=> Diphosphate + Dephospho-CoA (R03035, EC 2.7.7.3). Catalysed by pantetheine-phosphate adenylyltransferase: SG2205.
(5) Dephospho-CoA <=> CoA. ATP + Dephospho-CoA <=> ADP + CoA (R00130, EC 2.7.1.24). Catalysed by dephospho-CoA kinase: SG0461.

[Biotin biosynthesis, pimeloyl-ACP/CoA => biotin (module M00123, complete in this genome)]
(1) Pimeloyl-[acyl-carrier protein] <=> 8-Amino-7-oxononanoate. Pimeloyl-[acyl-carrier protein] + L-Alanine <=> 8-Amino-7-oxononanoate + Acyl-carrier protein + CO2 (R10124, EC 2.3.1.47). Catalysed by 8-amino-7-oxononanoate synthase: SG0904.
(2) New starting compound: Pimeloyl-CoA <=> 8-Amino-7-oxononanoate. Pimeloyl-CoA + L-Alanine <=> 8-Amino-7-oxononanoate + CoA + CO2 (R03210, EC 2.3.1.47). Catalysed by 8-amino-7-oxononanoate synthase: SG0904.
(3) 8-Amino-7-oxononanoate <=> 7,8-Diaminononanoate. S-Adenosyl-L-methionine + 8-Amino-7-oxononanoate <=> S-Adenosyl-4-methylthio-2-oxobutanoate + 7,8-Diaminononanoate (R03231, EC 2.6.1.62). Catalysed by adenosylmethionine---8-amino-7-oxononanoate aminotransferase: SG0902.
(4) 7,8-Diaminononanoate <=> Dethiobiotin. ATP + 7,8-Diaminononanoate + CO2 <=> ADP + Orthophosphate + Dethiobiotin (R03182, EC 6.3.3.3). Catalysed by dethiobiotin synthetase: SG0906, SG1466.
(5) Dethiobiotin <=> Biotin. Dethiobiotin + Sulfur donor + 2 S-Adenosyl-L-methionine + 2 e- + 2 H+ <=> Biotin + 2 L-Methionine + 2 5'-Deoxyadenosine (R01078, EC 2.8.1.6). Catalysed by biotin synthase: SG0903.

[Adenine ribonucleotide biosynthesis, IMP => ADP,ATP (module M00049, complete in this genome)]
(1) IMP <=> N6-(1,2-Dicarboxyethyl)-AMP. GTP + IMP + L-Aspartate <=> GDP + Orthophosphate + N6-(1,2-Dicarboxyethyl)-AMP (R01135, EC 6.3.4.4). Catalysed by adenylosuccinate synthase: SG0342.
(2) N6-(1,2-Dicarboxyethyl)-AMP <=> AMP. N6-(1,2-Dicarboxyethyl)-AMP <=> Fumarate + AMP (R01083, EC 4.3.2.2). Catalysed by adenylosuccinate lyase: SG1083.
(3) AMP <=> ADP. ATP + AMP <=> 2 ADP (R00127, EC 2.7.4.3). Catalysed by adenylate kinase: SG0693.
(4) ADP <=> ATP. ATP + NDP <=> ADP + Nucleoside triphosphate (R00331, EC 2.7.4.6). Catalysed by nucleoside-diphosphate kinase: SG1764.

[Polyamine biosynthesis, arginine => agmatine => putrescine => spermidine (module M00133, complete in this genome)]
(1) L-Arginine <=> Agmatine. L-Arginine <=> Agmatine + CO2 (R00566, EC 4.1.1.19). Catalysed by arginine decarboxylase: SG2018.
(2) Agmatine <=> Putrescine. Agmatine + H2O <=> Putrescine + Urea (R01157, EC 3.5.3.11). Catalysed by agmatinase: SG2017.
(3) New starting compound: S-Adenosyl-L-methionine <=> S-Adenosylmethioninamine. S-Adenosyl-L-methionine + H+ <=> S-Adenosylmethioninamine + CO2 (R00178, EC 4.1.1.50). Catalysed by S-adenosylmethionine decarboxylase: SG0478.
(4) S-Adenosylmethioninamine + Putrescine <=> Spermidine. S-Adenosylmethioninamine + Putrescine <=> 5'-Methylthioadenosine + Spermidine (R01920, EC 2.5.1.16). Catalysed by spermidine synthase: SG0479.

[CMP-KDO biosynthesis, ribulose-5P => CMP-KDO (module M00063, complete in this genome)]
(1) D-Ribulose 5-phosphate <=> D-Arabinose 5-phosphate. D-Arabinose 5-phosphate <=> D-Ribulose 5-phosphate (R01530, EC 5.3.1.13). Catalysed by arabinose-5-phosphate isomerase: SG0204.
(2) D-Arabinose 5-phosphate <=> 3-Deoxy-D-manno-octulosonate 8-phosphate. 3-Deoxy-D-manno-octulosonate 8-phosphate + Orthophosphate <=> Phosphoenolpyruvate + D-Arabinose 5-phosphate + H2O (R03254, EC 2.5.1.55). Catalysed by 2-dehydro-3-deoxyphosphooctonate aldolase (KDO 8-P synthase): SG1873.
(3) 3-Deoxy-D-manno-octulosonate 8-phosphate <=> 3-Deoxy-D-manno-octulosonate. 3-Deoxy-D-manno-octulosonate 8-phosphate + H2O <=> 3-Deoxy-D-manno-octulosonate + Orthophosphate (R03350, EC 3.1.3.45). Catalysed by 3-deoxy-D-manno-octulosonate 8-phosphate phosphatase (KDO 8-P phosphatase): SG0203.
(4) 3-Deoxy-D-manno-octulosonate <=> CMP-3-deoxy-D-manno-octulosonate. CTP + 3-Deoxy-D-manno-octulosonate <=> Diphosphate + CMP-3-deoxy-D-manno-octulosonate (R03351, EC 2.7.7.38). Catalysed by 3-deoxy-manno-octulosonate cytidylyltransferase (CMP-KDO synthetase): SG0998.

[Assimilatory sulfate reduction, sulfate => H2S (module M00176, complete in this genome)]
(1) Sulfate <=> Adenylyl sulfate. ATP + Sulfate <=> Diphosphate + Adenylyl sulfate (R00529, EC 2.7.7.4). Catalysed by sulfate adenylyltransferase subunit 1: SG0522; sulfate adenylyltransferase subunit 2: SG0521.
(2) Adenylyl sulfate <=> 3'-Phosphoadenylyl sulfate. ATP + Adenylyl sulfate <=> ADP + 3'-Phosphoadenylyl sulfate (R00509, EC 2.7.1.25). Catalysed by adenylylsulfate kinase: SG0523.
(3) 3'-Phosphoadenylyl sulfate <=> Sulfite. Thioredoxin + 3'-Phosphoadenylyl sulfate <=> Thioredoxin disulfide + Sulfite + Adenosine 3',5'-bisphosphate (R02021, EC 1.8.4.8). Catalysed by phosphoadenosine phosphosulfate reductase: SG0518.
(4) Sulfite <=> Hydrogen sulfide. Hydrogen sulfide + 3 NADP+ + 3 H2O <=> Sulfite + 3 NADPH + 3 H+ (R00858, EC 1.8.1.2). Catalysed by sulfite reductase (NADPH) flavoprotein alpha-component: SG0516; sulfite reductase (NADPH) hemoprotein beta-component: SG0517.

[Glycine cleavage system (module M00621, complete in this genome)]
(1) Glycine + Lipoylprotein <=> [Protein]-S8-aminomethyldihydrolipoyllysine + CO2 (R03425, EC 1.4.4.2). Catalysed by glycine cleavage system P protein (glycine dehydrogenase): SG2000.
(2) [Protein]-S8-aminomethyldihydrolipoyllysine + Tetrahydrofolate <=> Dihydrolipoylprotein + 5,10-Methylenetetrahydrofolate + Ammonia (R04125, EC 2.1.2.10). Catalysed by glycine cleavage system T protein (aminomethyltransferase): SG2002.
(3) Dihydrolipoylprotein <=> Lipoylprotein. Dihydrolipoylprotein + NAD+ <=> Lipoylprotein + NADH + H+ (R03815, EC 1.8.1.4). Catalysed by dihydrolipoyl dehydrogenase: SG0469.
(4) From the substrate of step 2: Glycine + Tetrahydrofolate <=> Ammonia + 5,10-Methylenetetrahydrofolate. Glycine + Tetrahydrofolate + NAD+ <=> 5,10-Methylenetetrahydrofolate + Ammonia + CO2 + NADH + H+ (R01221, EC 1.4.1.27). Catalysed by glycine cleavage system P protein (glycine dehydrogenase): SG2000; dihydrolipoyl dehydrogenase: SG0469; glycine cleavage system T protein (aminomethyltransferase): SG2002; glycine cleavage system H protein: SG2001.

[Leucine biosynthesis, 2-oxoisovalerate => 2-oxoisocaproate (module M00432, complete in this genome)]
(1) 3-Methyl-2-oxobutanoic acid + Acetyl-CoA <=> alpha-Isopropylmalate. alpha-Isopropylmalate + CoA <=> Acetyl-CoA + 3-Methyl-2-oxobutanoic acid + H2O (R01213, EC 2.3.3.13). Catalysed by 2-isopropylmalate synthase: 2-isopropylmalate synthase (SG0437).
(2) alpha-Isopropylmalate => (2R,3S)-3-Isopropylmalate. alpha-Isopropylmalate <=> 2-Isopropylmaleate + H2O (R03968, EC 4.2.1.33). Catalysed by 3-isopropylmalate/(R)-2-methylmalate dehydratase large subunit: SG0435; 3-isopropylmalate/(R)-2-methylmalate dehydratase small subunit: leuD (SG0434). Then: (2R,3S)-3-Isopropylmalate <=> 2-Isopropylmaleate + H2O (R04001, EC 4.2.1.33). Catalysed by 3-isopropylmalate/(R)-2-methylmalate dehydratase large subunit: SG0435; 3-isopropylmalate/(R)-2-methylmalate dehydratase small subunit: leuD.
(3) (2R,3S)-3-Isopropylmalate <=> 4-Methyl-2-oxopentanoate. (2R,3S)-3-Isopropylmalate + NAD+ <=> (2S)-2-Isopropyl-3-oxosuccinate + NADH + H+ (R04426, EC 1.1.1.85). Catalysed by 3-isopropylmalate dehydrogenase: 3-isopropylmalate dehydrogenase (SG0436). Then: 4-Methyl-2-oxopentanoate + CO2 <=> (2S)-2-Isopropyl-3-oxosuccinate (R01652). Non-enzymatic.

[Fatty acid biosynthesis, initiation (module M00082, complete in this genome)]
(1) Acetyl-CoA <=> Malonyl-CoA. ATP + Acetyl-CoA + HCO3- <=> ADP + Orthophosphate + Malonyl-CoA (R00742, EC 6.4.1.2). Catalysed by acetyl-CoA carboxylase, biotin carboxylase subunit: SG0152; acetyl-CoA carboxylase carboxyl transferase subunit alpha: SG1927; acetyl-CoA carboxylase carboxyl transferase subunit beta: SG1617; acetyl-CoA carboxylase biotin carboxyl carrier protein: SG0153.
(2) Malonyl-CoA <=> Malonyl-[acyl-carrier protein]. Malonyl-CoA + Acyl-carrier protein <=> CoA + Malonyl-[acyl-carrier protein] (R01626, EC 2.3.1.39). Catalysed by [acyl-carrier-protein] S-malonyltransferase: SG1059.
(3) From the substrate of step 1: Acetyl-CoA <=> Acetyl-[acyl-carrier protein]. Reaction R01624. No gene is listed for this step.
(4) Acetyl-[acyl-carrier protein] + Malonyl-[acyl-carrier protein] <=> Acetoacetyl-[acp]. Reaction R04355 (SG1623, SG1062), as in step 1 of module M00083.
  Alternative to steps 3-4: Acetyl-CoA + Malonyl-[acyl-carrier protein] <=> Acetoacetyl-[acp]. Acetyl-CoA + Malonyl-[acyl-carrier protein] <=> Acetoacetyl-[acp] + CoA + CO2 (R10707, EC 2.3.1.180). Catalysed by 3-oxoacyl-[acyl-carrier-protein] synthase III: SG1058.

[Lipoic acid biosynthesis, plants and bacteria, octanoyl-ACP => dihydrolipoyl-E2/H (module M00881, complete in this genome)]
(1) Octanoyl-[acp] <=> [Lipoyl-carrier protein E2]-N6-octanoyl-L-lysine. Octanoyl-[acp] + Lipoyl-carrier protein E2 <=> [Lipoyl-carrier protein E2]-N6-octanoyl-L-lysine + Acyl-carrier protein (R12427, EC 2.3.1.181). Catalysed by lipoyl(octanoyl) transferase: SG0793.
(2) [Lipoyl-carrier protein E2]-N6-octanoyl-L-lysine <=> Enzyme N6-(dihydrolipoyl)lysine. [Lipoyl-carrier protein E2]-N6-octanoyl-L-lysine + [Fe-S] cluster scaffold protein carrying a [4Fe-4S]2+ cluster + 2 S-Adenosyl-L-methionine + 2 Reduced [2Fe-2S] ferredoxin + 8 H+ <=> Enzyme N6-(dihydrolipoyl)lysine + [Fe-S] cluster scaffold protein + 2 Hydrogen sulfide + 4 Fe2+ + 2 L-Methionine + 2 5'-Deoxyadenosine + 2 Oxidized [2Fe-2S] ferredoxin (R12423, EC 2.8.1.8). Catalysed by lipoyl synthase: SG0792.
(3) From the substrate of step 1: Octanoyl-[acp] <=> [Glycine cleavage system H]-N6-octanoyl-L-lysine. Octanoyl-[acp] + Glycine cleavage system H <=> [Glycine cleavage system H]-N6-octanoyl-L-lysine + Acyl-carrier protein (R12428, EC 2.3.1.181). Catalysed by lipoyl(octanoyl) transferase: SG0793.
(4) [Glycine cleavage system H]-N6-octanoyl-L-lysine <=> Dihydrolipoylprotein. [Glycine cleavage system H]-N6-octanoyl-L-lysine + [Fe-S] cluster scaffold protein carrying a [4Fe-4S]2+ cluster + 2 S-Adenosyl-L-methionine + 2 Reduced [2Fe-2S] ferredoxin + 8 H+ <=> Dihydrolipoylprotein + [Fe-S] cluster scaffold protein + 2 Hydrogen sulfide + 4 Fe2+ + 2 L-Methionine + 2 5'-Deoxyadenosine + 2 Oxidized [2Fe-2S] ferredoxin (R12424, EC 2.8.1.8). Catalysed by lipoyl synthase: SG0792.

[dTDP-D-Fuc4NAc biosynthesis, Glc-1P => dTDP-D-Fuc4NAc (module M01025, complete in this genome)]
(1) D-Glucose 1-phosphate <=> dTDP-glucose. dTTP + D-Glucose 1-phosphate <=> Diphosphate + dTDP-glucose (R02328, EC 2.7.7.24). Catalysed by glucose-1-phosphate thymidylyltransferase: SG2380.
(2) dTDP-glucose <=> dTDP-4-oxo-6-deoxy-D-glucose. dTDP-glucose <=> dTDP-4-oxo-6-deoxy-D-glucose + H2O (R06513, EC 4.2.1.46). Catalysed by dTDP-glucose 4,6-dehydratase: SG2381.
(3) dTDP-4-oxo-6-deoxy-D-glucose <=> dTDP-4-amino-4,6-dideoxy-D-galactose. dTDP-4-amino-4,6-dideoxy-D-galactose + 2-Oxoglutarate <=> dTDP-4-oxo-6-deoxy-D-glucose + L-Glutamate (R04438, EC 2.6.1.59). Catalysed by dTDP-4-amino-4,6-dideoxygalactose transaminase: SG2378.
(4) dTDP-4-amino-4,6-dideoxy-D-galactose <=> dTDP-4-acetamido-4,6-dideoxy-alpha-D-galactose. Acetyl-CoA + dTDP-4-amino-4,6-dideoxy-D-galactose <=> CoA + dTDP-4-acetamido-4,6-dideoxy-alpha-D-galactose (R10142, EC 2.3.1.210). Catalysed by dTDP-4-amino-4,6-dideoxy-D-galactose acyltransferase: SG2379.

[Serine biosynthesis, glycerate-3P => serine (module M00020, complete in this genome)]
(1) 3-Phospho-D-glycerate <=> 3-Phosphonooxypyruvate. 3-Phospho-D-glycerate + NAD+ <=> 3-Phosphonooxypyruvate + NADH + H+ (R01513, EC 1.1.1.95). Catalysed by D-3-phosphoglycerate dehydrogenase / 2-oxoglutarate reductase: SG2009.
(2) 3-Phosphonooxypyruvate <=> O-Phospho-L-serine. O-Phospho-L-serine + 2-Oxoglutarate <=> 3-Phosphonooxypyruvate + L-Glutamate (R04173, EC 2.6.1.52). Catalysed by phosphoserine aminotransferase: SG0990.
(3) O-Phospho-L-serine <=> L-Serine. O-Phospho-L-serine + H2O <=> L-Serine + Orthophosphate (R00582, EC 3.1.3.3). Catalysed by phosphoserine phosphatase: SG0398.

[Phenylalanine biosynthesis, chorismate => phenylpyruvate => phenylalanine (module M00024, complete in this genome)]
(1) Chorismate <=> Prephenate (R01715, EC 5.4.99.5). Catalysed by chorismate mutase / prephenate dehydratase: SG0580; chorismate mutase / prephenate dehydrogenase: SG0579.
(2) Prephenate <=> Phenylpyruvate. Prephenate <=> Phenylpyruvate + H2O + CO2 (R01373, EC 4.2.1.51). Catalysed by chorismate mutase / prephenate dehydratase: SG0580.
(3) Phenylpyruvate <=> L-Phenylalanine. L-Phenylalanine + 2-Oxoglutarate <=> Phenylpyruvate + L-Glutamate (R00694, EC 2.6.1.1, 2.6.1.57, 2.6.1.9). Catalysed by aspartate aminotransferase: SG1006; histidinol-phosphate aminotransferase: SG1128; aromatic-amino-acid transaminase: SG2131.

[Tyrosine biosynthesis, chorismate => HPP => tyrosine (module M00025, complete in this genome)]
(1) Chorismate <=> Prephenate. Reaction R01715 (SG0580, SG0579), as in step 1 of module M00024.
(2) Prephenate <=> 3-(4-Hydroxyphenyl)pyruvate. Prephenate + NAD+ <=> 3-(4-Hydroxyphenyl)pyruvate + CO2 + NADH + H+ (R01728, EC 1.3.1.12). Catalysed by chorismate mutase / prephenate dehydrogenase: SG0579.
(3) 3-(4-Hydroxyphenyl)pyruvate <=> L-Tyrosine. L-Tyrosine + 2-Oxoglutarate <=> 3-(4-Hydroxyphenyl)pyruvate + L-Glutamate (R00734, EC 2.6.1.1, 2.6.1.57, 2.6.1.9). Catalysed by aspartate aminotransferase: SG1006; histidinol-phosphate aminotransferase: SG1128; aromatic-amino-acid transaminase: SG2131.

[Proline biosynthesis, glutamate => proline (module M00015, complete in this genome)]
(1) L-Glutamate <=> L-Glutamyl 5-phosphate. ATP + L-Glutamate <=> ADP + L-Glutamyl 5-phosphate (R00239, EC 2.7.2.11). Catalysed by glutamate 5-kinase: SG0600.
(2) L-Glutamyl 5-phosphate <=> L-Glutamate 5-semialdehyde. L-Glutamate 5-semialdehyde + Orthophosphate + NADP+ <=> L-Glutamyl 5-phosphate + NADPH + H+ (R03313, EC 1.2.1.41). Catalysed by glutamate-5-semialdehyde dehydrogenase: SG0601.
(3) L-Glutamate 5-semialdehyde <=> (S)-1-Pyrroline-5-carboxylate. L-Glutamate 5-semialdehyde <=> (S)-1-Pyrroline-5-carboxylate + H2O (R03314). Non-enzymatic.
(4) (S)-1-Pyrroline-5-carboxylate <=> L-Proline. L-Proline + NADP+ <=> (S)-1-Pyrroline-5-carboxylate + NADPH + H+ (R01251, EC 1.5.1.2). Catalysed by pyrroline-5-carboxylate reductase: SG2028.

[Phosphatidylethanolamine (PE) biosynthesis, PA => PS => PE (module M00093, complete in this genome)]
(1) Phosphatidate <=> CDP-diacylglycerol. CTP + Phosphatidate <=> Diphosphate + CDP-diacylglycerol (R01799, EC 2.7.7.41). Catalysed by phosphatidate cytidylyltransferase: SG1937.
(2) CDP-diacylglycerol <=> Phosphatidylserine. CDP-diacylglycerol + L-Serine <=> CMP + Phosphatidylserine (R01800, EC 2.7.8.8). Catalysed by CDP-diacylglycerol---serine O-phosphatidyltransferase: SG1911.
(3) Phosphatidylserine <=> Phosphatidylethanolamine. Phosphatidylserine <=> Phosphatidylethanolamine + CO2 (R02055, EC 4.1.1.65). Catalysed by phosphatidylserine decarboxylase: SG0312.

[GDP-Man biosynthesis, Fru-6P => GDP-Man (module M01000, complete in this genome)]
(1) D-Fructose 6-phosphate <=> D-Mannose 6-phosphate. D-Mannose 6-phosphate <=> D-Fructose 6-phosphate (R00772, EC 5.3.1.8). Catalysed by mannose-6-phosphate isomerase: SG1461.
(2) D-Mannose 6-phosphate <=> D-Mannose 1-phosphate (R01818, EC 5.4.2.8). Catalysed by phosphomannomutase: SG1115.
(3) D-Mannose 1-phosphate <=> GDP-mannose. GTP + D-Mannose 1-phosphate <=> Diphosphate + GDP-mannose (R00885, EC 2.7.7.13). Catalysed by mannose-1-phosphate guanylyltransferase: SG1114.

[Cysteine biosynthesis, serine => cysteine (module M00021, complete in this genome)]
(1) L-Serine <=> O-Acetyl-L-serine. L-Serine + Acetyl-CoA <=> O-Acetyl-L-serine + CoA (R00586, EC 2.3.1.30). Catalysed by serine O-acetyltransferase: SG2183.
(2) O-Acetyl-L-serine + Hydrogen sulfide <=> L-Cysteine. O-Acetyl-L-serine + Hydrogen sulfide <=> L-Cysteine + Acetate (R00897, EC 2.5.1.47). Catalysed by cysteine synthase: SG1700.

[Glutathione biosynthesis, glutamate => glutathione (module M00118, complete in this genome)]
(1) L-Glutamate <=> gamma-L-Glutamyl-L-cysteine. ATP + L-Glutamate + L-Cysteine <=> ADP + Orthophosphate + gamma-L-Glutamyl-L-cysteine (R00894, EC 6.3.2.2). Catalysed by glutamate---cysteine ligase: SG0541.
(2) gamma-L-Glutamyl-L-cysteine <=> Glutathione. ATP + gamma-L-Glutamyl-L-cysteine + Glycine <=> ADP + Orthophosphate + Glutathione (R00497, EC 6.3.2.3). Catalysed by glutathione synthase: SG2022.

[UDP-Gal biosynthesis, Gal => UDP-Gal (module M00554, complete in this genome)]
(1) alpha-D-Galactose <=> alpha-D-Galactose 1-phosphate. ATP + alpha-D-Galactose <=> ADP + alpha-D-Galactose 1-phosphate (R01092, EC 2.7.1.6). Catalysed by galactokinase: SG0895.
(2) alpha-D-Galactose 1-phosphate <=> UDP-alpha-D-galactose. UDP-glucose + alpha-D-Galactose 1-phosphate <=> D-Glucose 1-phosphate + UDP-alpha-D-galactose (R00955, EC 2.7.7.12). Catalysed by UDPglucose--hexose-1-phosphate uridylyltransferase: SG0896.

[Phosphate acetyltransferase-acetate kinase pathway, acetyl-CoA => acetate (module M00579, complete in this genome)]
(1) Acetyl-CoA <=> Acetyl phosphate. Acetyl-CoA + Orthophosphate <=> CoA + Acetyl phosphate (R00230, EC 2.3.1.8). Catalysed by phosphate acetyltransferase: SG1607.
(2) Acetyl phosphate <=> Acetate. ATP + Acetate <=> ADP + Acetyl phosphate (R00315, EC 2.7.2.1). Catalysed by acetate kinase: SG1606.

[Proline degradation, proline => glutamate (module M00970, complete in this genome)]
(1) L-Proline <=> (S)-1-Pyrroline-5-carboxylate. L-Proline + Quinone <=> (S)-1-Pyrroline-5-carboxylate + Hydroquinone (R01253, EC 1.5.5.2). Catalysed by RHH-type transcriptional regulator, proline utilization regulon repressor / proline dehydrogenase / delta 1-pyrroline-5-carboxylate dehydrogenase: SG1243.
(2) (S)-1-Pyrroline-5-carboxylate <=> L-Glutamate 5-semialdehyde. L-Glutamate 5-semialdehyde <=> (S)-1-Pyrroline-5-carboxylate + H2O (R03314). Non-enzymatic.
(3) L-Glutamate 5-semialdehyde <=> L-Glutamate. L-Glutamate 5-semialdehyde + NADP+ + H2O <=> L-Glutamate + NADPH + H+ (R13148, EC 1.2.1.88). Catalysed by RHH-type transcriptional regulator, proline utilization regulon repressor / proline dehydrogenase / delta 1-pyrroline-5-carboxylate dehydrogenase: SG1243.

[GDP-L-Fuc biosynthesis, GDP-Man => GDP-L-Fuc (module M01016, complete in this genome)]
(1) GDP-mannose <=> GDP-4-dehydro-6-deoxy-D-mannose. GDP-mannose <=> GDP-4-dehydro-6-deoxy-D-mannose + H2O (R00888, EC 4.2.1.47). Catalysed by GDPmannose 4,6-dehydratase: SG0331.
(2) GDP-4-dehydro-6-deoxy-D-mannose <=> GDP-L-fucose. GDP-L-fucose + NADP+ <=> GDP-4-dehydro-6-deoxy-D-mannose + NADPH + H+ (R05692, EC 1.1.1.271). Catalysed by GDP-L-fucose synthase: SG0330.

[UDP-ManNAcA biosynthesis, UDP-GlcNAc => UDP-ManNAcA (module M01014, complete in this genome)]
(1) UDP-N-acetyl-alpha-D-glucosamine <=> UDP-N-acetyl-D-mannosamine (R00420, EC 5.1.3.14). Catalysed by UDP-N-acetylglucosamine 2-epimerase (non-hydrolysing): SG2383.
(2) UDP-N-acetyl-D-mannosamine <=> UDP-N-acetyl-D-mannosaminouronate. UDP-N-acetyl-D-mannosamine + 2 NAD+ + H2O <=> UDP-N-acetyl-D-mannosaminouronate + 2 NADH + 2 H+ (R03317, EC 1.1.1.336). Catalysed by UDP-N-acetyl-D-mannosaminuronic acid dehydrogenase: SG2382.

[Glycolysis (Embden-Meyerhof pathway), glucose => pyruvate (module M00001, partly present)]
(1) alpha-D-Glucose <=> alpha-D-Glucose 6-phosphate. Reaction R01786 or R02189 or R09085. No gene is listed for this step.
(2) alpha-D-Glucose 6-phosphate <=> D-Fructose 6-phosphate. Reaction R13199 (SG2146), as in step 9 of module M00004.
(3) D-Fructose 6-phosphate <=> D-Fructose 1,6-bisphosphate. ATP + D-Fructose 6-phosphate <=> ADP + D-Fructose 1,6-bisphosphate (R00756, EC 2.7.1.11). Catalysed by 6-phosphofructokinase 1: SG2178.
(4) D-Fructose 1,6-bisphosphate <=> Glycerone phosphate + D-Glyceraldehyde 3-phosphate. Reaction R01068 (SG2014), as in step 7 of module M00003.
(5) Glycerone phosphate <=> D-Glyceraldehyde 3-phosphate. Reaction R01015 (SG2176), as in step 6 of module M00003.
(6) D-Glyceraldehyde 3-phosphate <=> 3-Phospho-D-glyceroyl phosphate. Reaction R01061 (SG1347), as in step 5 of module M00003.
(7) 3-Phospho-D-glyceroyl phosphate <=> 3-Phospho-D-glycerate. Reaction R01512 (SG2015), as in step 4 of module M00003.
(8) 3-Phospho-D-glycerate <=> 2-Phospho-D-glycerate. Reaction R01518 (SG0894), as in step 3 of module M00003.
(9) 2-Phospho-D-glycerate <=> Phosphoenolpyruvate. Reaction R00658 (SG0513), as in step 2 of module M00003.
(10) Phosphoenolpyruvate <=> Pyruvate. ATP + Pyruvate <=> ADP + Phosphoenolpyruvate (R00200, EC 2.7.1.40). Catalysed by pyruvate kinase: SG1268, SG1438.

[Lysine biosynthesis, succinyl-DAP pathway, aspartate => lysine (module M00016, partly present)]
(1) L-Aspartate <=> 4-Phospho-L-aspartate. Reaction R00480 (SG2147, SG0404), as in step 1 of module M00017.
(2) 4-Phospho-L-aspartate <=> L-Aspartate 4-semialdehyde. Reaction R02291 (SG2330), as in step 2 of module M00017.
(3) L-Aspartate 4-semialdehyde <=> (2S,4S)-4-Hydroxy-2,3,4,5-tetrahydrodipicolinate. L-Aspartate 4-semialdehyde + Pyruvate <=> (2S,4S)-4-Hydroxy-2,3,4,5-tetrahydrodipicolinate + H2O (R10147, EC 4.3.3.7). Catalysed by 4-hydroxy-tetrahydrodipicolinate synthase: SG1726.
(4) (2S,4S)-4-Hydroxy-2,3,4,5-tetrahydrodipicolinate <=> 2,3,4,5-Tetrahydrodipicolinate. 2,3,4,5-Tetrahydrodipicolinate + NAD+ + H2O <=> (2S,4S)-4-Hydroxy-2,3,4,5-tetrahydrodipicolinate + NADH + H+ (R04198, EC 1.17.1.8). Catalysed by 4-hydroxy-tetrahydrodipicolinate reductase: SG0418. Alternatively: 2,3,4,5-Tetrahydrodipicolinate + NADP+ + H2O <=> (2S,4S)-4-Hydroxy-2,3,4,5-tetrahydrodipicolinate + NADPH + H+ (R04199, EC 1.17.1.8). Catalysed by 4-hydroxy-tetrahydrodipicolinate reductase: SG0418.
(5) 2,3,4,5-Tetrahydrodipicolinate <=> N-Succinyl-2-L-amino-6-oxoheptanedioate. Succinyl-CoA + 2,3,4,5-Tetrahydrodipicolinate + H2O <=> CoA + N-Succinyl-2-L-amino-6-oxoheptanedioate (R04365, EC 2.3.1.117). Catalysed by 2,3,4,5-tetrahydropyridine-2,6-dicarboxylate N-succinyltransferase: SG1946.
(6) N-Succinyl-2-L-amino-6-oxoheptanedioate <=> N-Succinyl-LL-2,6-diaminoheptanedioate. Reaction R04475. No gene is listed for this step.
(7) N-Succinyl-LL-2,6-diaminoheptanedioate <=> LL-2,6-Diaminoheptanedioate. N-Succinyl-LL-2,6-diaminoheptanedioate + H2O <=> Succinate + LL-2,6-Diaminoheptanedioate (R02734, EC 3.5.1.18). Catalysed by succinyl-diaminopimelate desuccinylase: SG1718.
(8) LL-2,6-Diaminoheptanedioate <=> meso-2,6-Diaminoheptanedioate (R02735, EC 5.1.1.7). Catalysed by diaminopimelate epimerase: SG2346.
(9) meso-2,6-Diaminoheptanedioate <=> L-Lysine. meso-2,6-Diaminoheptanedioate <=> L-Lysine + CO2 (R00451, EC 4.1.1.20). Catalysed by diaminopimelate decarboxylase: SG1988, SGP1_0043.

[C5 isoprenoid biosynthesis, non-mevalonate pathway (module M00096, partly present)]
(1) D-Glyceraldehyde 3-phosphate + Pyruvate <=> 1-Deoxy-D-xylulose 5-phosphate. Pyruvate + D-Glyceraldehyde 3-phosphate <=> 1-Deoxy-D-xylulose 5-phosphate + CO2 (R05636, EC 2.2.1.7). Catalysed by 1-deoxy-D-xylulose-5-phosphate synthase: SG0656.
(2) 1-Deoxy-D-xylulose 5-phosphate <=> 2-C-Methyl-D-erythritol 4-phosphate. 2-C-Methyl-D-erythritol 4-phosphate + NADP+ <=> 1-Deoxy-D-xylulose 5-phosphate + NADPH + H+ (R05688, EC 1.1.1.267). Catalysed by 1-deoxy-D-xylulose-5-phosphate reductoisomerase: SG1939.
(3) 2-C-Methyl-D-erythritol 4-phosphate <=> 4-(Cytidine 5'-diphospho)-2-C-methyl-D-erythritol. 2-C-Methyl-D-erythritol 4-phosphate + CTP <=> 4-(Cytidine 5'-diphospho)-2-C-methyl-D-erythritol + Diphosphate (R05633, EC 2.7.7.60). Catalysed by 2-C-methyl-D-erythritol 4-phosphate cytidylyltransferase: SG0526.
(4) 4-(Cytidine 5'-diphospho)-2-C-methyl-D-erythritol <=> 2-Phospho-4-(cytidine 5'-diphospho)-2-C-methyl-D-erythritol. 4-(Cytidine 5'-diphospho)-2-C-methyl-D-erythritol + ATP <=> 2-Phospho-4-(cytidine 5'-diphospho)-2-C-methyl-D-erythritol + ADP (R05634, EC 2.7.1.148). Catalysed by 4-diphosphocytidyl-2-C-methyl-D-erythritol kinase: SG1879.
(5) 2-Phospho-4-(cytidine 5'-diphospho)-2-C-methyl-D-erythritol <=> 2-C-Methyl-D-erythritol 2,4-cyclodiphosphate. 2-Phospho-4-(cytidine 5'-diphospho)-2-C-methyl-D-erythritol <=> 2-C-Methyl-D-erythritol 2,4-cyclodiphosphate + CMP (R05637, EC 4.6.1.12). Catalysed by 2-C-methyl-D-erythritol 2,4-cyclodiphosphate synthase: SG0527.
